Chlorocyclohexane and chlorobenzene degradation in Burkholderia pseudomallei (strain 1106a)
Subsystem of Path2Models BMID000000140628, a genome-scale metabolic model of Burkholderia pseudomallei (strain 1106a). It holds 17 reactions and 23 genes.
The model assigns no subsystems; reactions are grouped by the KEGG pathway of their KEGG reaction, so a group may be only a fragment of its pathway. Arrows are two-way because the pipeline did not curate directions.

reaction | equation | compartment | EC | gene rule | PMID
R06851 | H2O + NADP(+) + benzene-1,2,4-triol ⇌ H(+) + hydroquinone + dioxygen + NADPH | intracellular | 1.14.13.- | BURPS1106A_0898 or BURPS1106A_A1181 or BURPS1106A_A2318 or BURPS1106A_A3053 | -
catechol:oxygen 1,2-oxidoreductase | 2 H(+) + 2-chloro-cis,cis-muconate(2-) ⇌ 3-chlorocatechol + dioxygen | intracellular | 1.13.11.1 | BURPS1106A_A2567 | -
catechol:oxygen 1,2-oxidoreductase | H(+) + 2,3,5-trichloro-cis,cis-muconate(2-) ⇌ dioxygen + 3,4,6-trichlorocatechol | intracellular | 1.13.11.1 | BURPS1106A_A2567 | -
benzene,NADH:oxygene 1,2-oxidoreductase | H(+) + NADH(2-) + benzene + dioxygen ⇌ cis-1,2-dihydrobenzene-1,2-diol + NAD(+) | intracellular | 1.14.12.3 | BURPS1106A_A1232 or BURPS1106A_A1244 or BURPS1106A_A2560 or BURPS1106A_A2561 | -
R05448 | H2O + 2,6-dichloro-p-hydroquinone + NAD(+) ⇌ H(+) + NADH(2-) + dioxygen + 2,6-dichlorophenol | intracellular | 1.14.13.- | BURPS1106A_0898 or BURPS1106A_A1181 or BURPS1106A_A2318 or BURPS1106A_A3053 | -
R05449 | H2O + 2,6-dichloro-p-hydroquinone + Cl(-) + 2 NAD(+) ⇌ H(+) + 2 NADH(2-) + dioxygen + 2,4,6-trichlorophenol | intracellular | 1.14.13.- | BURPS1106A_0898 or BURPS1106A_A1181 or BURPS1106A_A2318 or BURPS1106A_A3053 | -
R05446 | H2O + Cl(-) + 5-chlorohydroxyquinol + 2 NAD(+) ⇌ H(+) + 2 NADH(2-) + 2,5-dichloro-p-quinol + dioxygen | intracellular | 1.14.13.- | BURPS1106A_A1244 or BURPS1106A_A2560 | -
R04258 | 2 H(+) + 3-chloro-cis,cis-muconate(2-) ⇌ 4-chlorocatechol + dioxygen | intracellular | 1.13.11.1 | BURPS1106A_A2567 | -
tetrachlorocatechol:oxygen 1,2-oxidoreductase | H(+) + tetrachloro-cis,cis-muconate(2-) ⇌ dioxygen + tetrachlorocatechol | intracellular | 1.13.11.1 | BURPS1106A_A2567 | -
4-carboxymethylenebut-2-en-4-olide lactonohydrolase | H2O + trans-dienelactone ⇌ H(+) + maleylacetate | intracellular | 3.1.1.45 | BURPS1106A_3915 or BURPS1106A_A2398 or MetaCyc_GHVF_6480_MONOMER or MetaCyc_GHVF_611_MONOMER or MetaCyc_GHVF_3915_MONOMER | -
4-Carboxymethylenebut-2-en-4-olide lactonohydrolase | H2O + 4-carboxylatomethylenebut-2-en-4-olide ⇌ H(+) + maleylacetate | intracellular | 3.1.1.45 | BURPS1106A_3915 or BURPS1106A_A2398 or MetaCyc_GHVF_6480_MONOMER or MetaCyc_GHVF_611_MONOMER or MetaCyc_GHVF_3915_MONOMER | -
4-carboxymethylenebut-2-en-4-olide lactonohydrolase | H2O + 2,5-dichloro-trans-dienelactone ⇌ H(+) + 2,5-dichloro-4-oxohex-2-enedioate(2-) | intracellular | 3.1.1.45 | BURPS1106A_3915 or BURPS1106A_A2398 | -
R05511 | H2O + cis-2-chloro-4-carboxylatomethylenebut-2-en-1,4-olide ⇌ H(+) + 2-chloromaleylacetate | intracellular | 3.1.1.45 | BURPS1106A_3915 or BURPS1106A_A2398 | -
R05390 | H(+) + 3-chloro-cis,cis-muconate(2-) ⇌ CO(2) + Cl(-) + protoanemonin | intracellular | 5.5.1.1 | BURPS1106A_A2566 | -
Protoanemonin lactonohydrolase | H2O + protoanemonin ⇌ H(+) + cis-Acetylacrylate | intracellular | 3.1.1.45 | BURPS1106A_3915 or BURPS1106A_A2398 | -
Chloroacetic acid halidohydrolase | H(+) + glycolate + Cl(-) ⇌ chloroacetate + H2O | intracellular | 3.8.1.10, 3.8.1.2, 3.8.1.3, 3.8.1.9 | BURPS1106A_0359 or BURPS1106A_2527 or BURPS1106A_3607 or BURPS1106A_A2536 or MetaCyc_GHVF_729_MONOMER or MetaCyc_GHVF_1065_MONOMER or MetaCyc_GHVF_6618_MONOMER or MetaCyc_GHVF_2526_MONOMER | -
2,3,5-trichlorodienelactone lactonohydrolase | H2O + 2,3,5-Trichlorodienelactone ⇌ H(+) + 2,3,5-trichloromaleylacetic acid | intracellular | 3.1.1.45 | BURPS1106A_3915 or BURPS1106A_A2398 | -